682148.3 (emmamglass/Gardnerella_Pangenome): Fructose and mannose metabolism
Organism: Gardnerella vaginalis 5-1
4 reactions and 4 genes.
The model file names no subsystems; reactions are grouped by the subsystem or pathway that their identifiers have in BiGG, VMH, KEGG or MetaCyc, so a group may be only a fragment of its pathway.
Gene identifiers with a prefix, such as gva:HMPREF0424_0462, appear to be sequence matches in KEGG and can belong to other species.

1. ATP:D-fructose 6-phosphotransferase, EC 2.7.1.1, 2.7.1.4
   ATP + D-Fructose <-> ADP + H+ + 6-O-phosphonato-beta-D-fructofuranose  (cytosol)
   Genes: gva:HMPREF0424_0462

2. Protein-N(pai)-phosphohistidine:sugar N(pai)-phosphotransferase, EC 2.7.1.69
   D-Mannitol + Protein N-pros-phosphohistidine <-> 1-O-phosphonato-D-mannitol + Protein histidine  (cytosol)
   Genes: dat:HRM2_08670

3. D-Mannose 6-phosphate 1,6-phosphomutase, EC 5.4.2.8
   D-Mannose1-phosphate <-> D-mannose-6-phosphate  (cytosol)
   Genes: fsl:EJO69_03760

4. D-Fructose 1-phosphate D-glyceraldehyde-3-phosphate-lyase, EC 4.1.2.13
   D-fructose-1-phosphate <-> D-Glyceraldehyde + Glycerone-phosphate  (cytosol)
   Genes: gva:HMPREF0424_0114

Genes: gva:HMPREF0424_0462, dat:HRM2_08670, fsl:EJO69_03760, gva:HMPREF0424_0114